2-Acyl-sn-glycero-3-phosphoglycerol (N-C14:0) metabolism (SMP0698714)

Organism: Morganella morganii
Category: Metabolite Pathway / Metabolic
Propagated by homology from SMP0653532

Summary
The metabolism of 1-Acyl-sn-glycero-3-phosphoethanolamine compounds represents a tightly coordinated sequence of biosynthetic and degradative processes that connect lipid metabolism with central carbon pathways such as glycolysis. The pathway typically begins with the formation of glycerol 3-phosphate, generated through the NADPH-dependent reduction of dihydroxyacetone phosphate (DHAP) by glycerol-3-phosphate dehydrogenase, linking the lipid pathway to glycolytic intermediates. This glycerol 3-phosphate then serves as a foundational scaffold for phospholipid biosynthesis. In the first acylation step, glycerol-3-phosphate acyltransferase transfers an acyl group from a corresponding acyl-CoA (such as lauroyl-, myristoyl-, or palmitoyl-CoA) to the sn-1 position, producing a lysophosphatidic acid (LysoPA) species. A second acyl chain, typically unsaturated, is added at the sn-2 position by 1-acylglycerol-3-phosphate O-acyltransferase, forming a fully acylated phosphatidic acid (PA). This PA is then activated by CDP-diglyceride synthetase using cytidine triphosphate (CTP) to yield CDP-diacylglycerol (CDP-DG), a key intermediate in the biosynthesis of phospholipids. Through the action of phosphatidylserine synthase, L-serine is incorporated to form phosphatidylserine (PS), which is subsequently decarboxylated by phosphatidylserine decarboxylase to produce phosphatidylethanolamine (PE). This PE can then undergo N-acylation of its ethanolamine headgroup, catalyzed by phospholipase A1, which transfers an additional acyl group (often saturated) from an acyl-CoA to form 1-Acyl-sn-glycero-3-phosphoethanolamine (N-acyl-PE). At this point, the N-acyl-PE molecule may function as a membrane-associated signaling or structural lipid. However, it can also be routed back into central metabolism. Glycerophosphoryl diester phosphodiesterase hydrolyzes the compound to yield 1-acyl-sn-glycerol 3-phosphate, ethanolamine, and a proton. The liberated ethanolamine is further catabolized by ethanolamine ammonia-lyase, which converts it into acetaldehyde and ammonia. Acetaldehyde is then oxidized by acetaldehyde dehydrogenase in the presence of NAD⁺ and Coenzyme A to form acetyl-CoA, a core metabolic intermediate that feeds directly into the TCA cycle or glycolysis via the acetyl-CoA.